# Cardiolipin Biosynthesis CL(10:0/15:1(11Z)/15:1(11Z)/24:1(9Z)) (SMP0004111, PW004909)

Organism: Saccharomyces cerevisiae
Category: Metabolite Pathway / Metabolic

## Description
The biosynthesis of cardiolipin (CL) begins in the endoplasmic reticulum. Glycerone phosphate interacts with an NADPH resulting in the release of NADP and glycerol 3-phosphate. Glycerol 3-phosphate reacts with glycerol-3-phosphate O-acyltransferase resulting in the release of 1-acyl-sn-glycerol 3-phosphate (lysophosphatidic acid or LysoPA). The resulting compound reacts with an acyl-CoA via lysophosphatidate acyltransferase, resulting in the release of a phosphatidic acid (PA or 1,2-diacyl-sn-glycerol 3-phosphate). Phosphatidic acid is transported to the mitochondrial outer membrane. Once in, it gets transported into the mitochondrial inner membrane. The phosphatidic acid reacts with cytidine triphosphate through a phosphatidate cytidyltransferase resulting in the release of a CDP-diacylglycerol (CDP-DG). The resulting compound reacts with a glycerol 3-phosphate through a CDP-diacylglycerol-glycerol-3-phosphate 3-phosphatidyltransferase resulting in the release of cytidine monophosphate and phosphatidylglycerophosphate (PGP). PGP reacts with phosphatidylglycerophosphatase GEP4 resulting in the release of phosphatidylglycerol (PG). PG reacts with a CDP-DG through a cardiolipin synthase resulting in the release of CL and cytidine monophosphate. Cardiolipin remodelling begins with the removal of an acyl chain to form 1-monolysocardiolipin (1-MLCL) via the lipase Cld1p. This is followed by the enzyme Taz1p transferring an acyl chain from a phospholipid (e.g. phosphatidylcholine) to reform cardiolipin.

## Reactions and transport
1. Hydrogen Ion + Glycerone phosphate + NADPH => NADP + Glycerol 3-phosphate
2. (2E)-Hexadecenoyl-CoA + Glycerol 3-phosphate => Coenzyme A + 1-palmitoylglycerol 3-phosphate; catalysed by Glycerol-3-phosphate O-acyltransferase (GPT2, SCT1)
3. Palmityl-CoA + 1-palmitoylglycerol 3-phosphate => Coenzyme A + PA(10:0/15:1(11Z)); catalysed by oleoyl-CoA: lysophosphatidate acyltransferase (LOA1, ALE1, TGL4, SLC1, TGL5)
4. Transport: PA(10:0/15:1(11Z)) [Mitochondrial Outer Membrane] => PA(10:0/15:1(11Z)) [Inner Membrane]; transporter: Ups1/Mdm35p heterodimer (UPS1, MDM35)
5. Transport: PA(10:0/15:1(11Z)) [Endoplasmic Reticulum] => PA(10:0/15:1(11Z)) [Mitochondrial Outer Membrane]; transporter: ERMES COMPLEX (MMM1, MDM12, MDM10, MDM34)
6. Cytidine triphosphate + Hydrogen Ion + PA(10:0/15:1(11Z)) => Pyrophosphate + CDP-DG(10:0/15:1(11Z)); catalysed by Phosphatidate cytidylyltransferase (CDS1, TAM41); EC 2.7.7.41
7. Glycerol 3-phosphate + CDP-DG(10:0/15:1(11Z)) => Cytidine monophosphate + PGP(16:0/16:0) + Hydrogen Ion; catalysed by CDP-diacylglycerol--glycerol-3-phosphate 3-phosphatidyltransferase (PGS1); EC 2.7.8.5
8. Water + PGP(16:0/16:0) => PG(16:0/16:0) + Phosphate; catalysed by Phosphatidylglycerophosphatase GEP4, mitochondrial (GEP4); EC 3.1.3.27
9. PG(16:0/16:0) + CDP-DG(15:1(11Z)/24:1(9Z)) => Cytidine monophosphate + Hydrogen Ion + CL(10:0/15:1(11Z)/15:1(11Z)/24:1(9Z)); catalysed by Cardiolipin synthase (CMP-forming) (CRD1); EC 2.7.8.41
10. CL(10:0/15:1(11Z)/15:1(11Z)/24:1(9Z)) => CL(10:0/15:1(11Z)/15:1(11Z)/24:1(9Z)) (the change is not specified)
11. CL(10:0/15:1(11Z)/15:1(11Z)/24:1(9Z)) => 1-MLCL(0:0/16:0/16:0/16:0); catalysed by lipase Cldp1 (CENPK1137D_3078)
12. 1-MLCL(0:0/16:0/16:0/16:0) => 2-MLCL(16:0/16:0/16:0/0:0)
13. 2-MLCL(16:0/16:0/16:0/0:0) => 2-MLCL(16:0/16:0/16:0/0:0) (the change is not specified)
14. 2-MLCL(16:0/16:0/16:0/0:0) => CL(10:0/15:1(11Z)/15:1(11Z)/24:1(9Z)); catalysed by transacylase Taz1p (CENPK1137D_1833)

## Proteins
Glycerol-3-phosphate O-acyltransferase 2 (GPT2, P36148); Glycerol-3-phosphate O-acyltransferase 1 (SCT1, P32784); acyl-CoA:lyso-phospholipid acyltransferase (ALE1, Q08548); Probable 1-acyl-sn-glycerol-3-phosphate acyltransferase (SLC1, P33333); Lipase 4 (TGL4, P36165); Lysophosphatidic acid:oleoyl-CoA acyltransferase 1 (LOA1, Q06508); Lipase 5 (TGL5, Q12043); CDP-diacylglycerol--glycerol-3-phosphate 3-phosphatidyltransferase (PGS1, P25578); Phosphatidate cytidylyltransferase, mitochondrial (TAM41, P53230); Phosphatidylglycerophosphatase GEP4, mitochondrial (GEP4, P38812); Protein UPS1, mitochondrial (UPS1, Q05776); Mitochondrial distribution and morphology protein 34 (MDM34, P53083); Phosphatidate cytidylyltransferase (CDS1, P38221); Mitochondrial distribution and morphology protein 35 (MDM35, O60200); Maintenance of mitochondrial morphology protein 1 (MMM1, P41800); Mitochondrial distribution and morphology protein 10 (MDM10, P18409); Mitochondrial distribution and morphology protein 12 (MDM12, Q92328); Cardiolipin synthase (CMP-forming) (CRD1, Q07560); lipase Cldp1 (CENPK1137D_3078, N1P9W4); transacylase Taz1p (CENPK1137D_1833, N1NWI7)

## Metabolites
(2E)-Hexadecenoyl-CoA; 1-MLCL(0:0/16:0/16:0/16:0); 1-palmitoylglycerol 3-phosphate; 2-MLCL(16:0/16:0/16:0/0:0); CDP-DG(10:0/15:1(11Z)); CDP-DG(15:1(11Z)/24:1(9Z)); CL(10:0/15:1(11Z)/15:1(11Z)/24:1(9Z)); Coenzyme A; Cytidine monophosphate; Cytidine triphosphate; Glycerol 3-phosphate; Glycerone phosphate; Hydrogen Ion; NADP; NADPH; PA(10:0/15:1(11Z)); PG(16:0/16:0); PGP(16:0/16:0); Palmityl-CoA; Phosphate; Pyrophosphate; Water

## References
PMID 8196651, PMID 7961476, PMID 15210723, PMID 7476212, PMID 8789261, PMID 9169874, PMID 11544256, PMID 8196765, PMID 24374639, PMID 7608137, PMID 1332308, PMID 8972579, PMID 8203164